sporopollenin precursors biosynthesis in an organism or community that the file does not name
Subsystem of Oscillatoria-nigro-viridis (paromita98/RECONSTRUCTION-OF-GENOME-SCALE-METABOLIC-MODEL), a genome-scale metabolic model of an organism or community that the file does not name. It holds 47 reactions.

reaction | equation | compartment | EC | gene rule | PMID
rxn00873_c0: Butanoate:CoA ligase (AMP-forming) | ATP + CoA + Butyrate → PPi + H+ + AMP + Butyryl-CoA | cytosol | 6.2.1.3 | - | -
rxn05247_c0: FACOAL140(ISO) | ATP + CoA + fa1 → PPi + AMP + fa1coa | cytosol | 6.2.1.3 | - | -
rxn05248_c0: FACOAL150(anteiso) | ATP + CoA + fa4 → PPi + AMP + fa4coa | cytosol | 6.2.1.3 | - | -
rxn05249_c0: FACOAL150(ISO) | ATP + CoA + fa3 → PPi + AMP + fa3coa | cytosol | 6.2.1.3 | - | -
rxn05250_c0: FACOAL160(ISO) | ATP + CoA + fa6 → PPi + AMP + fa6coa | cytosol | 6.2.1.3 | - | -
rxn05251_c0: FACOAL170(anteiso) | ATP + CoA + fa12 → PPi + AMP + fa12coa | cytosol | 6.2.1.3 | - | -
rxn05252_c0: FACOAL170(ISO) | ATP + CoA + fa11 → PPi + AMP + fa11coa | cytosol | 6.2.1.3 | - | -
rxn08448_c0: fatty-acid-CoA ligase (decanoate transport via vectoral Co-A coupling) | ATP [cytosol] + CoA [cytosol] + H+ [extracellular space] + Decanoate [extracellular space] → PPi [cytosol] + 2 H+ [cytosol] + AMP [cytosol] + Decanoyl-CoA [cytosol] | several | 6.2.1.3 | - | -
rxn08439_c0: decanoyl-CoA hydrolase | H2O + Decanoyl-CoA → H+ + CoA + Decanoate | cytosol | 3.1.2.2 | - | -
rxn09453_c0: fatty-acid--CoA ligase (decanoate), peroxisomal | ATP + CoA + Decanoate → PPi + H+ + AMP + Decanoyl-CoA | cytosol | 6.2.1.3 | - | -
rxn08449_c0: fatty-acid-CoA ligase (dodecanoate transport via vectoral Co-A coupling) | ATP [cytosol] + CoA [cytosol] + H+ [extracellular space] + ddca [extracellular space] → PPi [cytosol] + 2 H+ [cytosol] + AMP [cytosol] + Lauroyl-CoA [cytosol] | several | 6.2.1.3 | - | -
rxn08440_c0: lauroyl-CoA hydrolase | H2O + Lauroyl-CoA → H+ + CoA + ddca | cytosol | 3.1.2.2 | - | -
rxn09452_c0: acyl-coenzyme A ligase | ATP + CoA + ddca → PPi + H+ + AMP + Lauroyl-CoA | cytosol | 6.2.1.3 | - | -
rxn08450_c0: fatty-acid-CoA ligase (tetradecanoate transport via vectoral Co-A coupling) | ATP [cytosol] + CoA [cytosol] + H+ [extracellular space] + Myristic acid [extracellular space] → PPi [cytosol] + 2 H+ [cytosol] + AMP [cytosol] + Myristoyl-CoA [cytosol] | several | 6.2.1.3 | - | -
rxn08441_c0: myristoyl-CoA hydrolase | H2O + Myristoyl-CoA → H+ + CoA + Myristic acid | cytosol | 3.1.2.2 | - | -
rxn05736_c0: acyl-coenzyme A ligase | ATP + CoA + Myristic acid → PPi + H+ + AMP + Myristoyl-CoA | cytosol | 6.2.1.3 | - | -
rxn08451_c0: fatty-acid-CoA ligase (tetradecenoate transport via vectoral Co-A coupling) | ATP [cytosol] + CoA [cytosol] + H+ [extracellular space] + tetradecenoate [extracellular space] → PPi [cytosol] + H+ [cytosol] + AMP [cytosol] + Tetradecenoyl-CoA [cytosol] | several | 6.2.1.3 | - | -
rxn08452_c0: fatty-acid-CoA ligase (hexadecanoate transport via vectoral Co-A coupling) | ATP [cytosol] + CoA [cytosol] + H+ [extracellular space] + Palmitate [extracellular space] → PPi [cytosol] + 2 H+ [cytosol] + AMP [cytosol] + Palmitoyl-CoA [cytosol] | several | 6.2.1.3 | - | -
rxn00943_c0: Palmitoyl-CoA hydrolase | H2O + Palmitoyl-CoA → H+ + CoA + Palmitate | cytosol | 3.1.2.2 | - | -
rxn00947_c0: Palmitate:CoA ligase (AMP-forming) | ATP + CoA + Palmitate → PPi + H+ + AMP + Palmitoyl-CoA | cytosol | 6.2.1.3 | - | -
rxn08453_c0: fatty-acid-CoA ligase (hexadecenoate transport via vectoral Co-A coupling) | ATP [cytosol] + CoA [cytosol] + H+ [extracellular space] + hexadecenoate [extracellular space] → PPi [cytosol] + H+ [cytosol] + AMP [cytosol] + Hexadecenoyl-CoA [cytosol] | several | 6.2.1.3 | - | -
rxn08454_c0: fatty-acid-CoA ligase (octadecanoate transport via vectoral Co-A coupling) | ATP [cytosol] + CoA [cytosol] + H+ [extracellular space] + ocdca [extracellular space] → PPi [cytosol] + 2 H+ [cytosol] + AMP [cytosol] + strcoa [cytosol] | several | 6.2.1.3 | - | -
rxn08444_c0: Stearoyl-CoA hydrolase | H2O + strcoa → H+ + CoA + ocdca | cytosol | 3.1.2.2 | - | -
rxn09449_c0: acyl-coenzyme A ligase | ATP + CoA + ocdca → PPi + H+ + AMP + strcoa | cytosol | 6.2.1.3 | - | -
rxn08455_c0: fatty-acid-CoA ligase (octadecenoate transport via vectoral Co-A coupling) | ATP [cytosol] + CoA [cytosol] + H+ [extracellular space] + octadecenoate [extracellular space] → PPi [cytosol] + H+ [cytosol] + AMP [cytosol] + Octadecenoyl-CoA [cytosol] | several | 6.2.1.3 | - | -
rxn08456_c0: fatty-acid-CoA ligase (hexanoate transport via vectoral Co-A coupling) | ATP [cytosol] + CoA [cytosol] + H+ [extracellular space] + Hexanoate [extracellular space] → PPi [cytosol] + 2 H+ [cytosol] + AMP [cytosol] + Hexanoyl-CoA [cytosol] | several | 6.2.1.3 | - | -
rxn08457_c0: fatty-acid-CoA ligase (octanoate transport via vectoral Co-A coupling) | ATP [cytosol] + CoA [cytosol] + H+ [extracellular space] + octanoate [extracellular space] → PPi [cytosol] + 2 H+ [cytosol] + AMP [cytosol] + Octanoyl-CoA [cytosol] | several | 6.2.1.3 | - | -
rxn09444_c0: octanoyl-CoA ligase | ATP + CoA + octanoate → PPi + H+ + AMP + Octanoyl-CoA | cytosol | 6.2.1.3 | - | -
rxn09447_c0: fatty-acid--CoA ligase (octadecynoate) | ATP + CoA + octadecynoate → PPi + AMP + Octadecynoyl-CoA | cytosol | 6.2.1.3 | - | -
rxn10019_c0: fatty-acid--CoA ligase (Iso-C16:1) | ATP + CoA + Fatty acid (Iso-C16:1) ⇌ PPi + H+ + AMP + Iso-C16:1 CoA | cytosol | 6.2.1.3 | - | -
rxn10020_c0: fatty-acid--CoA ligase (anteiso-C17:1) | ATP + CoA + Fatty acid (Anteiso-C17:1) ⇌ PPi + H+ + AMP + Anteiso-C17:1 CoA | cytosol | 6.2.1.3 | - | -
rxn10021_c0: fatty-acid--CoA ligase (Iso-C17:1) | ATP + CoA + Fatty acid (Iso-C17:1) ⇌ PPi + H+ + AMP + Iso-C17:1 CoA | cytosol | 6.2.1.3 | - | -
rxn10404_c0: fatty-acid--CoA ligase (Iso-C14:0) | ATP + CoA + fa1 → PPi + AMP + Iso-C14:0 CoA | cytosol | 6.2.1.3 | - | -
rxn10405_c0: fatty-acid--CoA ligase (anteiso-C15:0) | ATP + CoA + fa4 → PPi + AMP + Anteiso-C15:0 CoA | cytosol | 6.2.1.3 | - | -
rxn10406_c0: fatty-acid--CoA ligase (Iso-C15:0) | ATP + CoA + fa3 → PPi + AMP + Iso-C15:0 CoA | cytosol | 6.2.1.3 | - | -
rxn10407_c0: fatty-acid--CoA ligase (Iso-C16:0) | ATP + CoA + fa6 → PPi + AMP + Iso-C16:0 CoA | cytosol | 6.2.1.3 | - | -
rxn10409_c0: fatty-acid--CoA ligase (Iso-C17:0) | ATP + CoA + fa11 → PPi + AMP + Iso-C17:0 CoA | cytosol | 6.2.1.3 | - | -
rxn11710_c0: Icosanoyl-CoA hydrolase | H2O + Icosanoyl-CoA → 2 H+ + CoA + Arachidic acid | cytosol | 3.1.2.2 | - | -
rxn11711_c0: Oleoyl-CoA hydrolase | H2O + Oleoyl-CoA → H+ + CoA + Oleate | cytosol | 3.1.2.2 | - | -
rxn12282_c0: acyl coa transferase (c18:1(c9)) | ATP + CoA + Oleate → PPi + H+ + AMP + cis-octadec-9-enoyl-coa | cytosol | 6.2.1.3 | - | -
rxn11712_c0: Linoleoyl-CoA hydrolase | H2O + Linoleoyl-CoA → 2 H+ + CoA + Linoleate | cytosol | 3.1.2.2 | - | -
rxn11713_c0: rxn11713 | H2O + alpha-Linolenoyl-CoA → 2 H+ + CoA + Linolenate | cytosol | 3.1.2.2 | - | -
rxn11714_c0: rxn11714 | H2O + (5Z,8Z,11Z,14Z,17Z)-Icosapentaenoyl-CoA → 2 H+ + CoA + Eicosapentaenoic acid | cytosol | 3.1.2.2 | - | -
rxn11715_c0: rxn11715 | H2O + (4Z,7Z,10Z,13Z,16Z,19Z)-Docosahexaenoyl-CoA → 2 H+ + CoA + Docosahexaenoic acid | cytosol | 3.1.2.2 | - | -
rxn11716_c0: rxn11716 | H2O + gamma-Linolenoyl-CoA → 2 H+ + CoA + Gamolenic acid | cytosol | 3.1.2.2 | - | -
rxn11717_c0: rxn11717 | H2O + 8,11,14-Icosatrienoyl-CoA → 2 H+ + CoA + 8,11,14-Icosatrienoate | cytosol | 3.1.2.2 | - | -
rxn11718_c0: rxn11718 | H2O + Arachidonyl-CoA → 2 H+ + CoA + Arachidonate | cytosol | 3.1.2.2 | - | -